Reactions with no subsystem in Achromobacter xylosoxidans
Subsystem of Achromobacter xylosoxidans GCA_036035015.1 (cristalzucsd/Achromobacter_xylosoxidans), a genome-scale metabolic model of Achromobacter xylosoxidans. It holds 19 reactions and 9 genes.

reaction | equation | compartment | EC | gene rule | PMID
SPODMpp: Superoxide dismutase | 2 H+ + 2 Superoxide anion -> O2 + Hydrogen peroxide | periplasm | 1.15.1.1 | G_MEC6411261__46__1 or G_MEC6411261__46__1 or G_MEC6410853__46__1 or G_MEC6409430__46__1 | -
AMPEP42: Aminopeptidase | H2O + L alanylglycine <-> L-Alanine + Glycine | cytoplasm | - | - | -
BIOMASS_core: E. coli biomass objective function (iML1515) - core - with 75.37 GAM estimate | 0.000714625 10-Formyltetrahydrofolate [cytoplasm] + 0.000714625 Pyridoxal 5'-phosphate [cytoplasm] + 0.000492846 Two disacharide linked murein units, tripeptide crosslinked tetrapeptide (A2pm->D-ala) (middle of chain) [periplasm] + 0.192098 L-Threonine [cytoplasm] + 0.000714625 Reduced glutathione [cytoplasm] + 0.000714625 Thiamine diphosphate [cytoplasm] + 0.000255337 Nickel [cytoplasm] + 0.000546247 Manganese [cytoplasm] + 2.24322e-05 Molybdopterin guanine dinucleotide [cytoplasm] + 0.000714625 Siroheme [cytoplasm] + 0.279582 L-Serine [cytoplasm] + 0.176177 CTP [cytoplasm] + 0.000894083 Acetyl-CoA [cytoplasm] + 0.237993 L-Arginine [cytoplasm] + 0.315858 L-Aspartate [cytoplasm] + 0.00109567 Two linked disacharide tripeptide murein units (uncrosslinked, middle of chain) [periplasm] + 0.000714625 5-Methyltetrahydrofolate [cytoplasm] + 0.00586762 NAD+ [cytoplasm] + 0.00685773 Magnesium [cytoplasm] + 0.438244 L-Methionine [cytoplasm] + 0.010287 Ammonium [cytoplasm] + 0.000714625 Chorismate [cytoplasm] + 0.000269566 Zinc [cytoplasm] + 0.000714625 Ubiquinol-8 [cytoplasm] + 0.550902 L-Tyrosine [cytoplasm] + 0.0116256 L-Cysteine [cytoplasm] + 0.000714625 S-Adenosyl-L-methionine [cytoplasm] + 0.280834 L-Tryptophan [cytoplasm] + 0.111063 L-Lysine [cytoplasm] + 75.4606 ATP [cytoplasm] + 0.000714625 5,6,7,8-Tetrahydrofolate [cytoplasm] + 0.0197853 DTTP [cytoplasm] + 0.126409 Phosphatidylethanolamine (dihexadecanoyl, n-C16:0) [periplasm] + 0.0303372 Phosphatidylglycerol (dihexadecanoyl, n-C16:0) [periplasm] + 0.302691 Glycogen [cytoplasm] + 0.0417704 DCTP [cytoplasm] + 0.00842653 Cardiolipin (tetrahexadecanoyl, n-C16:0) [periplasm] + 0.000282021 Cardiolipin (tetraoctadec-11-enoyl, n-C18:1) [periplasm] + 0.00423127 Phosphatidylethanolamine (dioctadec-11-enoyl, n-C18:1) [periplasm] + 1.97629e-05 Co2+ [cytoplasm] + 0.0834495 UTP [cytoplasm] + 0.154303 Potassium [cytoplasm] + 0.00530832 Fe2+ [cytoplasm] + 0.0197611 DATP [cytoplasm] + 0.00143246 NADP+ [cytoplasm] + 0.169985 L-Glutamate [cytoplasm] + 0.385286 L-Isoleucine [cytoplasm] + 0.000714625 Heme O [cytoplasm] + 0.00438347 Two linked disacharide tetrapeptide murein units (uncrosslinked, middle of chain) [periplasm] + 0.0839953 L-Glutamine [cytoplasm] + 0.00101551 Phosphatidylglycerol (dioctadec-11-enoyl, n-C18:1) [periplasm] + 0.00617235 Iron (Fe3+) [cytoplasm] + 2.24322e-05 Molybdopterin cytosine dinucleotide [cytoplasm] + 0.166992 L-Alanine [cytoplasm] + 0.537977 L-Phenylalanine [cytoplasm] + 0.000714625 5,10-Methylenetetrahydrofolate [cytoplasm] + 0.000560476 Copper [cytoplasm] + 0.000176253 Undecaprenyl diphosphate [cytoplasm] + 0.0152015 KDO(2)-lipid IV(A) [extracellular] + 70.457 H2O [cytoplasm] + 0.00411464 Calcium [cytoplasm] + 0.0813022 Glycine [cytoplasm] + 9.93425e-05 Malonyl CoA [cytoplasm] + 0.00443805 Two disacharide linked murein units, tetrapeptide corsslinked tetrapeptide (A2pm->D-ala) (middle of chain) [periplasm] + 0.00411464 Chloride [cytoplasm] + 0.00802618 Phosphatidylethanolamine (dihexadec-9enoyl, n-C16:1) [periplasm] + 0.00822014 L-Histidine [cytoplasm] + 2.05534e-05 [2Fe-2S] iron-sulfur cluster [cytoplasm] + 0.000714625 Riboflavin [cytoplasm] + 0.00192628 Phosphatidylglycerol (dihexadec-9-enoyl, n-C16:1) [periplasm] + 0.00342926 Sulfate [cytoplasm] + 0.106617 Putrescine [cytoplasm] + 0.17603 GTP [cytoplasm] + 6.4092e-06 Biotin [cytoplasm] + 0.000714625 Protoheme [cytoplasm] + 0.00107354 NADPH [cytoplasm] + 0.241178 L-Valine [cytoplasm] + 0.319096 L-Proline [cytoplasm] + 5.53361e-06 Molybdate [cytoplasm] + 0.000205534 [4Fe-4S] iron-sulfur cluster [cytoplasm] + 0.000144207 NADH [cytoplasm] + 0.00184585 CoA [cytoplasm] + 0.192098 L-Asparagine [cytoplasm] + 0.315858 L-Leucine [cytoplasm] + 0.00054824 Three disacharide linked murein units (tetrapeptide crosslinked tetrapeptide (A2pm->D-ala) & tetrapeptide corsslinked tetrapeptide (A2pm->D-ala)) (middle of chain) [periplasm] + 0.0417354 DGTP [cytoplasm] + 0.000714625 FAD [cytoplasm] + 0.000314051 Succinyl-CoA [cytoplasm] + 0.000535079 Cardiolipin (tetrahexadec-9-enoyl, n-C16:1) [periplasm] -> 75.3772 H+ [cytoplasm] + 75.3772 ADP [cytoplasm] + 75.3741 Phosphate [cytoplasm] + 0.642056 Diphosphate [cytoplasm] | several | - | - | -
AMPEP122: Aminopeptidase | H2O + Ala Gln <-> L-Glutamine + L-Alanine | cytoplasm | - | - | -
AMPEP52: Aminopeptidase | H2O + Ala L glu L <-> L-Glutamate + L-Alanine | cytoplasm | - | - | -
AMPEP72: Aminopeptidase | H2O + Ala His <-> L-Alanine + L-Histidine | cytoplasm | - | - | -
AMPEP62: Aminopeptidase | H2O + Ala Leu <-> L-Alanine + L-Leucine | cytoplasm | - | - | -
AMPEP22: Aminopeptidase | H2O + Ala L Thr L <-> L-Threonine + L-Alanine | cytoplasm | - | - | -
AMPEP142: Aminopeptidase | H2O + Met L ala L <-> L-Methionine + L-Alanine | cytoplasm | - | - | -
BIOMASS_WT: E. coli biomass objective function (iML1515) - WT - with 75.37 GAM estimate | 0.000223 10-Formyltetrahydrofolate [cytoplasm] + 0.000223 Pyridoxal 5'-phosphate [cytoplasm] + 0.000605 Two disacharide linked murein units, tripeptide crosslinked tetrapeptide (A2pm->D-ala) (middle of chain) [periplasm] + 0.246506 L-Threonine [cytoplasm] + 0.000223 Adenosylcobalamin [cytoplasm] + 0.000223 Reduced glutathione [cytoplasm] + 0.000223 Thiamine diphosphate [cytoplasm] + 0.000307 Nickel [cytoplasm] + 0.000658 Manganese [cytoplasm] + 7e-06 Molybdopterin guanine dinucleotide [cytoplasm] + 0.000223 Siroheme [cytoplasm] + 0.209684 L-Serine [cytoplasm] + 0.129799 CTP [cytoplasm] + 0.000279 Acetyl-CoA [cytoplasm] + 0.28742 L-Arginine [cytoplasm] + 0.234232 L-Aspartate [cytoplasm] + 0.001345 Two linked disacharide tripeptide murein units (uncrosslinked, middle of chain) [periplasm] + 0.000223 5-Methyltetrahydrofolate [cytoplasm] + 0.001787 NAD+ [cytoplasm] + 0.008253 Magnesium [cytoplasm] + 0.149336 L-Methionine [cytoplasm] + 0.012379 Ammonium [cytoplasm] + 0.000223 Chorismate [cytoplasm] + 0.000324 Zinc [cytoplasm] + 0.000223 Ubiquinol-8 [cytoplasm] + 0.133993 L-Tyrosine [cytoplasm] + 0.088988 L-Cysteine [cytoplasm] + 0.000223 S-Adenosyl-L-methionine [cytoplasm] + 0.055234 L-Tryptophan [cytoplasm] + 0.333448 L-Lysine [cytoplasm] + 75.5522 ATP [cytoplasm] + 0.000223 5,6,7,8-Tetrahydrofolate [cytoplasm] + 0.024805 DTTP [cytoplasm] + 0.044164 Phosphatidylethanolamine (dihexadecanoyl, n-C16:0) [periplasm] + 0.010599 Phosphatidylglycerol (dihexadecanoyl, n-C16:0) [periplasm] + 0.154187 Glycogen [cytoplasm] + 0.025612 DCTP [cytoplasm] + 0.002944 Cardiolipin (tetrahexadecanoyl, n-C16:0) [periplasm] + 0.00118 Cardiolipin (tetraoctadec-11-enoyl, n-C18:1) [periplasm] + 0.008151 Core oligosaccharide lipid A [extracellular] + 0.017704 Phosphatidylethanolamine (dioctadec-11-enoyl, n-C18:1) [periplasm] + 2.4e-05 Co2+ [cytoplasm] + 0.140101 UTP [cytoplasm] + 0.18569 Potassium [cytoplasm] + 0.006388 Fe2+ [cytoplasm] + 0.024805 DATP [cytoplasm] + 0.000112 NADP+ [cytoplasm] + 0.255712 L-Glutamate [cytoplasm] + 0.006744 Spermidine [cytoplasm] + 0.282306 L-Isoleucine [cytoplasm] + 0.000223 Heme O [cytoplasm] + 0.005381 Two linked disacharide tetrapeptide murein units (uncrosslinked, middle of chain) [periplasm] + 0.255712 L-Glutamine [cytoplasm] + 0.004249 Phosphatidylglycerol (dioctadec-11-enoyl, n-C18:1) [periplasm] + 0.007428 Iron (Fe3+) [cytoplasm] + 7e-06 Molybdopterin cytosine dinucleotide [cytoplasm] + 0.499149 L-Alanine [cytoplasm] + 0.180021 L-Phenylalanine [cytoplasm] + 0.000223 5,10-Methylenetetrahydrofolate [cytoplasm] + 0.000223 2-Demethylmenaquinol 8 [cytoplasm] + 0.000674 Copper [cytoplasm] + 3e-06 Lipoate (protein bound) [cytoplasm] + 5.5e-05 Undecaprenyl diphosphate [cytoplasm] + 70.0288 H2O [cytoplasm] + 0.004952 Calcium [cytoplasm] + 0.595297 Glycine [cytoplasm] + 3.1e-05 Malonyl CoA [cytoplasm] + 0.005448 Two disacharide linked murein units, tetrapeptide corsslinked tetrapeptide (A2pm->D-ala) (middle of chain) [periplasm] + 0.000223 Menaquinol 8 [cytoplasm] + 0.004952 Chloride [cytoplasm] + 0.03435 Phosphatidylethanolamine (dihexadec-9enoyl, n-C16:1) [periplasm] + 0.092056 L-Histidine [cytoplasm] + 2.5e-05 [2Fe-2S] iron-sulfur cluster [cytoplasm] + 0.000223 Riboflavin [cytoplasm] + 0.008244 Phosphatidylglycerol (dihexadec-9-enoyl, n-C16:1) [periplasm] + 0.004126 Sulfate [cytoplasm] + 0.03327 Putrescine [cytoplasm] + 0.209121 GTP [cytoplasm] + 2e-06 Biotin [cytoplasm] + 0.000223 Protoheme [cytoplasm] + 0.000335 NADPH [cytoplasm] + 0.411184 L-Valine [cytoplasm] + 0.214798 L-Proline [cytoplasm] + 7e-06 Molybdate [cytoplasm] + 0.000248 [4Fe-4S] iron-sulfur cluster [cytoplasm] + 4.5e-05 NADH [cytoplasm] + 0.000168 CoA [cytoplasm] + 0.234232 L-Asparagine [cytoplasm] + 0.437778 L-Leucine [cytoplasm] + 0.000223 Enterochelin [cytoplasm] + 0.000673 Three disacharide linked murein units (tetrapeptide crosslinked tetrapeptide (A2pm->D-ala) & tetrapeptide corsslinked tetrapeptide (A2pm->D-ala)) (middle of chain) [periplasm] + 0.025612 DGTP [cytoplasm] + 0.000223 FAD [cytoplasm] + 9.8e-05 Succinyl-CoA [cytoplasm] + 0.00229 Cardiolipin (tetrahexadec-9-enoyl, n-C16:1) [periplasm] -> 75.3772 H+ [cytoplasm] + 75.3772 ADP [cytoplasm] + 75.3732 Phosphate [cytoplasm] + 0.749831 Diphosphate [cytoplasm] | several | - | - | -
AMPEP92: Aminopeptidase | H2O + Gly Met <-> L-Methionine + Glycine | cytoplasm | - | - | -
AMPEP32: Aminopeptidase | H2O + Gly Gln <-> L-Glutamine + Glycine | cytoplasm | - | - | -
GRXR: Glutaredoxin reductase | 2 Reduced glutathione + Glutaredoxin (oxidized) -> Glutaredoxin (reduced) + Oxidized glutathione | cytoplasm | 1.8.4.2 | G_MEC6408843__46__1 | -
DSBDR: DsbD reductase | Fused thiol:disulfide interchange protein (oxidized) + Reduced thioredoxin -> Fused thiol:disulfide interchange protein (reduced) + Oxidized thioredoxin | cytoplasm | - | G_MEC6413719__46__1 and G_MEC6408843__46__1 | -
NADHPO: NADH peroxidase | H+ + Hydrogen peroxide + NADH -> NAD+ + 2 H2O | cytoplasm | 1.11.1.1 | G_MEC6409841__46__1 | -
DSBCGT: DsbC:glutathione thiotransferase | Protein disulfide isomerase II (oxidized) + 2 Reduced glutathione -> Protein disulfide isomerase II (reduced) + Oxidized glutathione | periplasm | - | G_MEC6408359__46__1 | -
DSBGGT: DsbG:glutathione thiotransferase | Periplasmic disulfide isomerase/thiol-disulphide oxidase (oxidized) + 2 Reduced glutathione -> Oxidized glutathione + Periplasmic disulfide isomerase/thiol-disulphide oxidase (reduced) | periplasm | - | G_MEC6409597__46__1 | -
PYROXIMA: Pyruvate oximation | Pyruvate + H+ + Hydroxylamine -> H2O + Pyruvic oxime | periplasm | - | none (spontaneous) | -
POD: Pyruvic oxime dioxygenase | O2 + Pyruvic oxime -> Pyruvate + 2 H+ + Nitrite | periplasm | - | G_MEC6413252__46__1 | -

Genes: G_MEC6411261__46__1, G_MEC6410853__46__1, G_MEC6409430__46__1, G_MEC6408843__46__1, G_MEC6413719__46__1, G_MEC6409841__46__1, G_MEC6413252__46__1, G_MEC6408359__46__1, G_MEC6409597__46__1